AGORA2 Streptococcus agalactiae FSL S3 128: Squalene and cholesterol synthesis
Organism: Streptococcus agalactiae FSL S3 128
7 reactions and 14 genes.

1. (2E,6E)-farnesyl-diphosphate diphosphate-lyase(alpha-farnesene-forming)
   Farnesyl diphosphate ⇌ alpha-Farnesene + Diphosphate  (cytosol)
   Genes: WP_001269904.1 or SAG0033_RS0104665

2. Hydroxymethylglutaryl CoA reductase (ir), EC 1.1.1.88
   2 H+ + Hydroxymethylglutaryl-CoA + 2 NADH → CoA + (R)-mevalonate + 2 NAD+  (cytosol)
   Genes: SAG0033_RS0104965
   MetaNetX MNXR14942

3. Mevalonate Kinase (ATP) Cytosol
   ATP + (R)-mevalonate → (R)-5-phosphonatomevalonate(3-) + ADP + H+  (cytosol)
   Genes: (SAG0033_RS0104920 or WP_000659719.1) or (SAG0033_RS0107365 or scrK)
   MetaNetX MNXR3507

4. Phosphomevalonate Kinase, Cytosol
   (R)-5-phosphonatomevalonate(3-) + ATP → (R)-5-Diphosphomevalonate + ADP  (cytosol)
   Genes: WP_000241522.1 or SAG0033_RS0104930
   MetaNetX MNXR69766

5. Diphosphomevalonate Decarboxylase, Cytosol
   (R)-5-Diphosphomevalonate + ATP → ADP + CO2 + Isopentenyl diphosphate + phosphate  (cytosol)
   Genes: SAG0033_RS0104925 or WP_000348820.1
   MetaNetX MNXR68753

6. Isopentenyl-Diphosphate D-Isomerase, EC 5.3.3.2
   Isopentenyl diphosphate ⇌ Dimethylallyl diphosphate  (cytosol)
   Genes: SAG0033_RS0104935
   Rhea 23287; KEGG R01123; MetaNetX MNXR100796

7. Hydroxymethylglutaryl CoA synthase, EC 2.3.3.10
   CoA + H+ + Hydroxymethylglutaryl-CoA ⇌ Acetoacetyl-CoA + Acetyl-CoA + H2O  (cytosol)
   Genes: SAG0033_RS0104970 or WP_001244944.1
   MetaNetX MNXR100660